Valine, leucine and isoleucine degradation in Anaerocolumna xylanovorans
Subsystem of 100134.0 (lanl/friendlyNets), a genome-scale metabolic model of Anaerocolumna xylanovorans. It holds 5 reactions and 4 genes.
The model file names no subsystems; reactions are grouped by the subsystem or pathway that their identifiers have in BiGG, VMH, KEGG or MetaCyc, so a group may be only a fragment of its pathway.

1. Propanoyl-CoA:carbon-dioxide ligase (ADP-forming) (rxn01355_c0), EC 6.4.1.3
   Propionyl-CoA + ATP + H2CO3 -> D-methylmalonyl-CoA + ADP + Phosphate + H+  (cytosol)
   Genes: SHO46028.1 or SHO46081.1

2. L-Isoleucine:2-oxoglutarate aminotransferase (rxn01575_c0), EC 2.6.1.42
   L-Isoleucine + 2-Oxoglutarate <-> 3MOP + L-Glutamate  (cytosol)
   Genes: SHO50817.1

3. L-Valine:2-oxoglutarate aminotransferase (rxn00903_c0), EC 2.6.1.42, 2.6.1.6
   L-Valine + 2-Oxoglutarate <-> L-Glutamate + 3-Methyl-2-oxobutanoate  (cytosol)
   Genes: SHO50817.1

4. L-Leucine:2-oxoglutarate aminotransferase (rxn00806_c0), EC 2.6.1.42, 2.6.1.6, 2.6.1.67
   2-Oxoglutarate + L-Leucine <-> 4MOP + L-Glutamate  (cytosol)
   Genes: SHO50817.1

5. acetyl-CoA:propanoyl-CoA 2-C-acetyltransferase (rxn00676_c0), EC 2.3.1.16, 2.3.1.9
   Acetyl-CoA + Propionyl-CoA <-> 2-Methylacetoacetyl-CoA + CoA  (cytosol)
   Genes: SHO53322.1

Genes: SHO46028.1, SHO46081.1, SHO50817.1, SHO53322.1